# De Novo Triacylglycerol Biosynthesis TG(14:0/i-17:0/18:2(9Z,12Z)) (SMP0085501, PW086520)

Organism: Caenorhabditis elegans
Category: Metabolite Pathway / Metabolic

## Summary
A triglyceride (TG, triacylglycerol, TAG, or triacylglyceride) is an ester derived from glycerol and three fatty acids. Triglycerides are the main constituents of body fat in humans and other animals, as well as vegetable fat (Wikipedia). De novo biosynthesis of triglycerides is also known as the phosphatidic acid pathway. All membrane-localized enzymes are coloured dark green in the image. First, dihydroxyacetone phosphate (or glycerone phosphate) from glycolysis is used by the cytoplasmic enzyme glycerol-3-phosphate dehydrogenase [NAD(+)] to synthesize sn-glycerol 3-phosphate. Second, the mitochondrial outer membrane enzyme glycerol-3-phosphate acyltransferase esterifies an acyl-group to the sn-1 position of sn-glycerol 3-phosphate to form 1-acyl-sn-glycerol 3-phosphate (lysophosphatidic acid or LPA). The next three steps are localized to the endoplasmic reticulum membrane. The enzyme 1-acyl-sn-glycerol-3-phosphate acyltransferase converts LPA into phosphatidic acid (1,2-diacyl-sn-glycerol 3-phosphate) by esterifying an acyl-group to the sn-2 position of the glycerol backbone. Next, phosphatidate phosphatase catalyzes the conversion of phosphatidic acid into diacylglycerol. Last, the enzyme diacylglycerol O-acyltransferase synthesizes triacylglycerol from diacylglycerol and a fatty acyl-CoA.

## Reactions and transport
1. NADH + Dihydroxyacetone phosphate + Hydrogen Ion => NAD + Glycerol 3-phosphate; catalyst: Glycerol-3-phosphate dehydrogenase [NAD(+)], cytoplasmic (gpdh-2)
2. Tetradecanoyl-CoA + Glycerol 3-phosphate => Coenzyme A + LPA(14:0/0:0); catalyst: Probable glycerol-3-phosphate acyltransferase, mitochondrial (acl-6)
3. Transport: LPA(14:0/0:0) [Mitochondrial Outer Membrane] => LPA(14:0/0:0) [Endoplasmic Reticulum Membrane]
4. Isoheptadecanoyl-CoA + LPA(14:0/0:0) => Coenzyme A + PA(14:0/i-17:0); catalyst: Putative 1-acyl-sn-glycerol-3-phosphate acyltransferase acl-1 (acl-1)
5. Water + PA(14:0/i-17:0) => DG(14:0/i-17:0/0:0) + Phosphate; catalyst: LiPIN (Mammalian lipodystrophy associated) homolog (lpin-1)
6. Linoleoyl-CoA + DG(14:0/i-17:0/0:0) => Coenzyme A + TG(14:0/i-17:0/18:2(9Z,12Z)); catalyst: O-acyltransferase (mboa-2)

## Linked pathways
Glycolysis via Dihydroxyacetone phosphate

## Proteins
Probable glycerol-3-phosphate dehydrogenase 2 (gpdh-2, P34517); O-acyltransferase (mboa-2, Q9NCE1); LiPIN (Mammalian lipodystrophy associated) homolog (lpin-1, Q9XXT5); Putative 1-acyl-sn-glycerol-3-phosphate acyltransferase acl-1 (acl-1, Q93841); Probable glycerol-3-phosphate acyltransferase, mitochondrial (acl-6, Q22949)

## Metabolites
Coenzyme A; DG(14:0/i-17:0/0:0); Dihydroxyacetone phosphate; Glycerol 3-phosphate; Hydrogen Ion; Isoheptadecanoyl-CoA; LPA(14:0/0:0); Linoleoyl-CoA; NAD; NADH; PA(14:0/i-17:0); Phosphate; TG(14:0/i-17:0/18:2(9Z,12Z)); Tetradecanoyl-CoA; Water

## References
PMID 8944226, PMID 28978773, PMID 26121959, PMID 7906398, PMID 9851916, PMID 11171173